One subsystem of AGORA2 Enterococcus faecalis TX0855, a genome-scale metabolic model of Enterococcus faecalis TX0855, version 2.01: 6 reactions and 8 genes.

reaction | equation | compartment | EC | gene rule | PMID
L-Glutamate 5-Semialdehyde Dehydratase (Spontaneous) | L-Glutamate 5-semialdehyde => 1-Pyrroline-5-carboxylate + H2O + H+ | cytosol | - | - | -
Glycine Amidinotransferase, Cytosolic | L-arginine + Glycine <=> guanidinoacetic acid + Ornithine | cytosol | 2.1.4.1 | HMPREF9514_RS16535 | -
ornithine carbamoyltransferase | Carbamoyl phosphate + Ornithine <=> L-citrulline + H+ + phosphate | cytosol | 2.1.3.3 | 749511.3.2631_21.peg or 749511.3.362_21.peg | -
L Citrulline N5 carbamoyldihydrolase | L-citrulline + H2O + 2 H+ => CO2 + Ammonium + Ornithine | cytosol | - | HMPREF9514_RS14880 or WP_002370058.1 or WP_002355428.1 | -
Ornithine Decarboxylase | H+ + Ornithine => CO2 + Putrescine | cytosol | 4.1.1.17 | HMPREF9514_RS13465 or WP_002360386.1 | -
Spermidine Synthase | S-Adenosylmethioninamine + Putrescine => 5-Methylthioadenosine + H+ + Spermidine | cytosol | 2.5.1.16 | - | -

Subsystem: Urea cycle